SRR9275499.asm1 (Gibbons-Lab/2021_microbiome_course_data), a genome-scale metabolic model of an organism or community that the file does not name: subsystems with one or two reactions
The model file names no subsystems; reactions are grouped by the subsystem or pathway that their identifiers have in BiGG, VMH, KEGG or MetaCyc, so a group may be only a fragment of its pathway.

Pantothenate and CoA biosynthesis
- 2-Dehydropantoate <=> 3-Methyl-2-oxobutanoate + Formaldehyde in the cytosol. 2-dehydropantoate formaldehyde-lyase (3-methyl-2-oxobutanoate-forming) (EC 2.1.2.11, 4.1.2.12), no gene assigned.

Ubiquinone and other terpenoid-quinone biosynthesis
- 2-Oxoglutarate + H+ + Isochorismate <=> 2-Succinyl-6-hydroxy-2,4-cyclohexadiene-1-carboxylate + CO2 + Pyruvate in the cytosol. 2 succinyl 6 hydroxy 2 4 cyclohexadiene 1 carboxylate synthase (EC 2.2.1.9, 2.5.1.64, 4.1.1.71, 4.1.3.-, 4.2.99.20), no gene assigned.
- All-trans-Heptaprenyl diphosphate + Isopentenyl diphosphate => All-trans-Octaprenyl diphosphate + Diphosphate in the cytosol. R05611, no gene assigned.

Aromatic Compounds Degradation, B Ketoadipate pathway
- 3-Oxoadipate + Succinyl-CoA => 3-Oxoadipyl-CoA + Succinate in the cytosol. 3-oxoadipate CoA-transferase (EC 2.8.3.6), no gene assigned.

Benzoate degradation
- CoA + 3-Oxoadipyl-CoA => Acetyl-CoA + Succinyl-CoA in the cytosol. 3-oxoadipyl-CoA thiolase (EC 2.3.1.16, 2.3.1.174), no gene assigned.

Urea cycle and metabolism of amino groups
- 4-Aminobutanal + H2O + NADP+ <=> 4-Aminobutanoate + 2 H+ + NADPH in the cytosol. 4-Aminobutyraldehyde:NAD+ oxidoreductase (EC 1.2.1.3), encoded by k141_97_149.

Aromatic Acid Breakdown
- 4-Hydroxyphenylacetaldehyde + H2O + NAD+ <=> 4-Hydroxyphenylacetate + 2 H+ + NADH in the cytosol. Aldehyde dehydrogenase  4 hydroxyphenylacetaldehyde  NAD (EC 1.2.1.53), encoded by k141_97_149.

Aminosugars metabolism
- N-Acetyl-D-glucosamine 6-phosphate <=> N-Acetyl-D-glucosamine 1-phosphate in the cytosol. Phosphoacetylglucosamine mutase (EC 5.4.2.3), encoded by k141_59_19.

Alternate Carbon, Butanediol Metabolism
- R Acetoin + CoA + NAD+ => Acetaldehyde + Acetyl-CoA + H+ + NADH in the cytosol. Acetoin dehydrogenase, encoded by k141_66_22.

Pyruvate Met
- Acetyl phosphate + H2O => Acetate + H+ + Phosphate in the cytosol. Acylphosphatase (2) (EC 3.6.1.7), encoded by k141_60_139.

Lysine biosynthesis
- L-Glutamate + N-Acetyl-L-2-amino-6-oxopimelate <=> 2-Oxoglutarate + N6-Acetyl-LL-2,6-diaminoheptanedioate in the cytosol. E N-acetyl-L,L-diaminopimelate aminotransferase (EC 2.6.1.-), encoded by k141_97_87.
- H2O + N6-Acetyl-LL-2,6-diaminoheptanedioate <=> LL-2,6-Diaminoheptanedioate + Acetate in the cytosol. N-acetyl-L,L-diaminopimelate deacetylase (EC 3.5.1.47), encoded by k141_54_61.

aminophosphonate metabolism
- 2-Aminoethylphosphonate + Pyruvate => Phosphonoacetaldehyde + L-Alanine + H+ in the cytosol. 2 aminoethylphosphonate pyruvate transaminase (EC 2.6.1.37), no gene assigned.

Coenzymes and prosthetic groups
- 5-amino-1-(5-phospho-D-ribosyl)imidazole + H2O => 4-Amino-5-hydroxymethyl-2-methylpyrimidine + Glycolaldehyde + 0.5 O2 + Phosphate in the cytosol. 4 amino 5 hydroxymethyl 2 methylpyrimidine synthetase, encoded by k141_98_17.

Amino acid metabolism: Cysteine and Methionine metabolism
- O Acetyl L homoserine + Hydrogen sulfide => Acetate + L-Homocysteine + H+ in the cytosol. O-aceytlhomoserine thiol lyase, encoded by k141_54_39.

IMP Biosynthesis
- 5-amino-1-(5-phospho-D-ribosyl)imidazole + CO2 <=> 5-amino-1-(5-phospho-D-ribosyl)imidazole-4-carboxylate + H+ in the cytosol. Phosphoribosylaminoimidazole carboxylase (EC 4.1.1.21), encoded by k141_97_154 or k141_97_155 or (k141_97_154 and k141_97_155).

Stickland Reaction
- (S)-3-Methyl-2-oxopentanoate + L-Glutamate <=> 2-Oxoglutarate + L-Isoleucine in the cytosol. Branched-chain-amino-acid transaminase, encoded by k141_66_147.
- 2-Oxoglutarate + D-Alanine <=> D-Glutamate + Pyruvate in the cytosol. D-alanine transaminase (EC 2.6.1.21), encoded by k141_60_9.

Glycerolipid metabolism
- D-Glyceraldehyde + H+ + NADPH <=> Glycerol + NADP+ in the cytosol. Alcohol dehydrogenase  glycerol  NADP (EC 1.1.1.2, 1.1.1.21, 1.1.1.372, 1.1.1.72), encoded by k141_60_141 or k141_87_47 or k141_97_137 or k141_98_257 or k141_98_283.
- D-Glyceraldehyde + H2O + NAD+ => (R)-Glycerate + 2 H+ + NADH in the cytosol. D-Glyceraldehyde dehydrogenase (EC 1.2.1.3), encoded by k141_97_149.

Lysine degradation
- H2O + (S)-Methylmalonate semialdehyde + NAD+ <=> 2 H+ + Methylmalonate + NADH in the cytosol. ALDH_1, no gene assigned.
- Glutaryl-CoA mitochondria <=> Crotonoyl-CoA + CO2 + H+ in the cytosol. GCDH, no gene assigned.

Other Amino Acid Metabolism
- Acetamide + H2O => Acetate + Ammonium in the cytosol. Amidase (EC 3.5.1.4), encoded by k141_41_124 or k141_66_15.
- Choline + NAD+ => Betaine aldehyde + H+ + NADH in the cytosol. Choline dehydrogenase (EC 1.1.1.1), encoded by k141_87_47 or k141_98_283.

Ubiquinone Biosynthesis
- 2-Demethylmenaquinone 8 + S-Adenosyl-L-methionine + H+ => S-Adenosyl-L-homocysteine + Menaquinol 8 in the cytosol. S-adenosylmethione:2-demthylmenaquinone methyltransferase (menaquinone 8), no gene assigned.

Phenylalanine, tyrosine and tryptophan biosynthesis
- Chorismate + Ammonium => Anthranilate + H2O + H+ + Pyruvate in the cytosol. Anthranilate synthase 2 (EC 4.1.3.27), encoded by k141_21_29 or k141_96_34 or (k141_21_29 and k141_96_34).

beta-Alanine metabolism
- Beta-Alanine + Pyruvate <=> L-Alanine + Malonate semialdehyde in the cytosol. B alanine pyruvate aminotransferase (EC 2.6.1.18), encoded by k141_77_7.

Cofactor and Prosthetic Group Biosynthesis, Pantothenate and CoA Biosynthesis
- ATP + H+ + Pantetheine 4'-phosphate => Dephospho-CoA + Diphosphate in the cytosol. ATP:pantetheine-4'-phosphate adenylyltransferase (EC 2.7.7.3), encoded by k141_41_6.

Alternate Carbon and Nitrogen source, Dipeptide Metabolism
- Beta Alaninamide + H2O => Beta-Alanine + Ammonium in the cytosol. Beta Alaninamide amidohydrolase, encoded by k141_66_15.

Cell Envelope Biosynthesis, Cellulose Metabolism
- Cellobiose + H2O => 2 D-Glucose in the periplasm. Beta glucosidase  periplasmic, encoded by k141_98_189.

Other function
- Choline + FAD => Betaine aldehyde + FADH2 in the cytosol. Choline dehydrogenase  FAD dependent (EC 1.1.99.1), encoded by k141_98_251.

Carbon metabolism
- Carbon monoxide + 2 Oxidized ferredoxin + H2O <=> CO2 + 2 Reduced ferredoxin + 2 H+ in the cytosol. MNXR26399, no gene assigned.

Alternate Carbon and Nitrogen source, Ectoine Metabolism
- L-2,4-Diaminobutanoate + 2-Oxoglutarate + H+ <=> L-Aspartate 4-semialdehyde + L-Glutamate in the cytosol. DABA aminotransferase, encoded by k141_77_7.

One carbon pool by folate
- 7,8-Dihydrofolate + H+ + NADH => NAD+ + 5,6,7,8-Tetrahydrofolate in the cytosol. Dihydrofolate reductase (NAD+) (EC 1.5.1.3), encoded by k141_98_292.
- S Aminomethyldihydrolipoylprotein CH6NS2X + 5,6,7,8-Tetrahydrofolate => Dihydrolipolprotein H2S2X + 5,10-Methylenetetrahydrofolate + Ammonium in the cytosol. Glycine cleavage complex (EC 2.1.2.10), no gene assigned.

Alternate Carbon, Ascorbate and Aldarate Metabolism
- 2,5-diketo-D-gluconate + H+ + NADPH => 2-Dehydro-D-gluconate + NADP+ in the cytosol. 2 5 diketo D gluconate reductase, encoded by k141_98_257.
- D-Glucuronate + H2O + NAD+ <=> D-Glucarate + 2 H+ + NADH in the cytosol. Glucoronate dehydrogenase, no gene assigned.

Alternate Carbon and Nitrogen source, D Amino acids Metabolism
- L-Methionine <=> D-Methionine in the cytosol. Methionine racemase, no gene assigned.

Pyrimidine catabolism
- 5,6-dihydrouracil + NADP+ <=> H+ + NADPH + Uracil in the cytosol. Dihydrouracil dehydrogenase (NADP) (EC 1.3.1.2), encoded by k141_67_10 or (k141_67_10 and k141_76_4).

Methionine Salvage
- 2,3-diketo-5-methylthio-1-phosphopentane + H2O => 1,2-Dihydroxy-5-(methylthio)pent-1-en-3-one + Phosphate in the cytosol. Enolase-phosphatase E1 (EC 3.1.3.77), no gene assigned.

Membrane bioenergetics
- FMN C17H19N4O9P + H+ + NADPH => Flavin mononucleotide reduced C17H21N4O9P + NADP+ in the cytosol. FMN reductase  NADPH dependent, no gene assigned.

Cholesterol metabolism
- Farnesyl diphosphate + Isopentenyl diphosphate => Geranylgeranyl diphosphate + Diphosphate in the cytosol. Farnesyltranstransferase (EC 2.5.1.29), encoded by k141_60_14 or k141_98_31.
- Acetoacetyl-CoA + Acetyl-CoA + H2O => CoA + H+ + Hydroxymethylglutaryl CoA in the cytosol. Hydroxymethylglutaryl CoA synthase (EC 2.3.3.10), no gene assigned.

Energy Production and Conversion
- Glyceraldehyde 3-phosphate + NAD+ + Phosphate => 3-Phospho-D-glyceroyl phosphate + NADH + H+ in the cytosol. Glyceraldehyde-3-phosphate dehydrogenase, encoded by k141_60_77.

Glucan Metabolism
- Beta-1,3/1,4-glucan (Barley, n=4, Glc beta1->3,4 Glc) + 3 H2O => 4 D-Glucose in the cytosol. Glucan hydrolysis by beta-1,4- and beta-1,3 glucosidase, encoded by k141_98_178 or k141_98_189.
- Beta-1,3/1,4-glucan (Barley, n=6, Glc beta1->3,4 Glc) + 5 H2O => 6 D-Glucose in the cytosol. Glucan hydrolysis by beta-1,4- and beta-1,3 glucosidase, encoded by k141_98_178 or k141_98_189.

Calvin cycle/Pentose phosphate pathway
- (R)-S-Lactoylglutathione <=> Reduced glutathione + Methylglyoxal in the cytosol. Glyoxalase I; Ni-dependent (EC 4.4.1.5), no gene assigned.
- D-Fructose 6-phosphate + Phosphate => Acetyl phosphate + D-Erythrose 4-phosphate + H2O in the cytosol. Phosphoketolase (fructose-6-phosphate utilizing), encoded by k141_54_67.

Glutathione metabolism
- 2 Reduced glutathione + Hydrogen peroxide => Oxidized glutathione + 2 H2O in the cytosol. Glutathione peridoxase (EC 1.11.1.9), encoded by k141_77_15.

Phenylacetyl-CoA pathway
- (3S)-3-Hydroxyadipyl-CoA => Hydrogen + 3-Oxoadipyl-CoA in the cytosol. 3-hydroxyadipyl-CoA dehydrogenase, encoded by k141_98_70.

Sulfite metabolism
- Mercaptopyruvate + Sulfite => Pyruvate + Thiosulfate in the cytosol. 3-Mercaptopyruvate:Cyanide Sulfurtransferase, no gene assigned.

Aromatic Compounds Degradation, Toluene Pathway
- 4-Hydroxy-2-oxohexanoic acid => Propanal + Pyruvate in the cytosol. 4-hydroxy-2-oxopentanoate aldolase(p-xylene) (EC 4.1.2.n4, 4.1.3.39, 4.1.3.43), no gene assigned.

Citrate cycle (TCA cycle)
- Isocitrate + NAD+ <=> 2-Oxoglutarate + CO2 + NADH in the cytosol. Isocitrate dehydrogenase (NAD) (EC 1.1.1.286, 1.1.1.41), encoded by k141_53_21.

Fatty acid elongation
- Acetyl-CoA + 20 H+ + 7 Malonyl CoA + 14 NADPH => 7 CO2 + 8 CoA + 6 H2O + Hexadecanoate (n-C16:0) + 14 NADP+ in the cytosol. B-ketoacyl synthetase (palmitate, n-C16:0) (EC 2.3.1.41, 2.3.1.85), encoded by k141_76_41.

L-alpha-aminoadipic acid (L-AAA) biosynthesis
- 2-Oxoglutarate + L-Lysine <=> L 2 Aminoadipate 6 semialdehyde + L-Glutamate in the cytosol. R00457, no gene assigned.

Laminarine Metabolism
- H2O + Laminaribiose => 2 D-Glucose in the cytosol. Laminaribiase, encoded by k141_98_178 or k141_98_189.

Mannan Metabolism
- H2O + Mannotriose (beta-1,4) => D-Mannose + Mannobiose (beta-1,4) in the cytosol. Mannase, no gene assigned.
- H2O + Mannobiose (beta-1,4) => 2 D-Mannose in the cytosol. Mannase, no gene assigned.

Terpenoid backbone biosynthesis
- 2-C-methyl-D-erythritol 2,4-cyclodiphosphate + Reduced ferredoxin + H+ <=> Oxidized ferredoxin + 1-hydroxy-2-methyl-2-(E)-butenyl 4-diphosphate + H2O in the cytosol. MECDPDH4E, encoded by k141_98_34.
- 2-C-methyl-D-erythritol 2,4-cyclodiphosphate + NADPH => 1-hydroxy-2-methyl-2-(E)-butenyl 4-diphosphate + H2O + NADP+ in the cytosol. 2C-methyl-D-erythritol 2,4 cyclodiphosphate dehydratase, encoded by k141_98_34.

Inositol phosphate metabolism
- D-Glucose 6-phosphate <=> 1D-myo-Inositol 3-phosphate in the cytosol. 1D-myo-inositol-3-phosphate lyase (isomerizing) (EC 5.5.1.4), no gene assigned.
- H2O + 1D-myo-Inositol 3-phosphate => Myo-Inositol + Phosphate in the cytosol. 1D-myo-Inositol 3-phosphate phosphohydrolase (EC 3.1.3.25), encoded by k141_98_148.

Propanoate metabolism
- CoA + (S)-Methylmalonate semialdehyde + NAD+ => CO2 + NADH + Propanoyl-CoA in the cytosol. (S)-Methylmalonate semialdehyde:NAD+ oxidoreductase (CoA-propanoylating) (EC 1.2.1.27), no gene assigned.
- ATP + Bicarbonate + Propanoyl-CoA => ADP + H+ + (S)-Methylmalonyl-CoA + Phosphate in the cytosol. Propionyl-CoA carboxylase (EC 6.4.1.3), encoded by k141_90_7 or (k141_90_7 and k141_90_8).

Mannitol Metabolism
- D-Mannitol + NAD+ => D-Fructose + H+ + NADH in the cytosol. Mannitol dehydrogenase (fructose) (EC 1.1.1.11, 1.1.1.67), encoded by k141_87_39.
- D-Mannitol + NAD+ <=> H+ + D-Mannose + NADH in the cytosol. Mannitol dehydrogenase (EC 1.1.1.255), encoded by k141_87_39.

Channel-type facilitator
- Nitrite [cytosol] <=> Nitrite [extracellular space]. Nitrite transport, extracellular, no gene assigned.
- Zinc [extracellular space] => Zinc [cytosol]. Cation Diffusion Facilitator (Cdf) Tcdb:2.A.4.2.3, encoded by k141_96_61.

Other
- H+ + Ammonia <=> Ammonium in the cytosol. Ammomnium proton dissociation, spontaneous (no gene).

NO3 transport
- Nitrate [extracellular space] <=> Nitrate [cytosol]. Nitrate transport, extracellular, no gene assigned.

Biomass and maintenance functions
- ATP + H2O => ADP + H+ + Phosphate in the cytosol. Nucleoside-triphosphatase (ATP) (EC 3.6.1.15, 3.6.1.3, 3.6.1.5, 3.6.1.8, 3.6.3.1, 3.6.3.10, 3.6.3.11, 3.6.3.12, 3.6.3.14, 3.6.3.15, 3.6.3.16, 3.6.3.17, 3.6.3.18, 3.6.3.19, 3.6.3.2, 3.6.3.20, 3.6.3.21, 3.6.3.22, 3.6.3.23, 3.6.3.24, 3.6.3.25, 3.6.3.26, 3.6.3.27, 3.6.3.28, 3.6.3.29, 3.6.3.3, 3.6.3.30, 3.6.3.31, 3.6.3.32, 3.6.3.33, 3.6.3.34, 3.6.3.35, 3.6.3.36, 3.6.3.37, 3.6.3.38, 3.6.3.39, 3.6.3.4, 3.6.3.40, 3.6.3.41, 3.6.3.42, 3.6.3.43, 3.6.3.44, 3.6.3.46, 3.6.3.47, 3.6.3.48, 3.6.3.49, 3.6.3.5, 3.6.3.50, 3.6.3.51, 3.6.3.52, 3.6.3.53, 3.6.3.54, 3.6.3.6, 3.6.3.7, 3.6.3.8, 3.6.3.9, 3.6.4.1, 3.6.4.10, 3.6.4.11, 3.6.4.12, 3.6.4.13, 3.6.4.2, 3.6.4.3, 3.6.4.4, 3.6.4.5, 3.6.4.6, 3.6.4.7, 3.6.4.8, 3.6.4.9), encoded by k141_76_34.
- ATP + H2O => ADP + H+ + Phosphate in the cytosol. ATP maintenance requirement (EC 3.6.1.15, 3.6.1.3, 3.6.1.5), no gene assigned.

Nitrite metabolism
- Nitrate + Reduced thioredoxin => H2O + Nitrite + Oxidized thioredoxin in the cytosol. NTRARz, encoded by k141_77_15.

ORN transport
- ATP [cytosol] + H2O [cytosol] + Ornithine [extracellular space] => ADP [cytosol] + H+ [cytosol] + Ornithine [cytosol] + Phosphate [cytosol]. Ornithine transport via ABC system (EC 3.6.3.21), encoded by k141_98_53.

TCA cycle
- ATP + Bicarbonate + Pyruvate => ADP + H+ + Oxaloacetate + Phosphate in the cytosol. Pyruvate carboxylase (EC 6.4.1.1), encoded by k141_90_8.
- Dihydrolipoamide + NAD+ => H+ + Lipoamide + NADH in the cytosol. Pyruvate dehydrogenase (dihydrolipoamide dehydrogenase) reversible (EC 1.8.1.4), encoded by k141_87_97 or k141_97_100.

Gluconeogenesis
- H+ + Lipoamide + Pyruvate => S-Acetyldihydrolipoamide + CO2 in the cytosol. Pyruvate dehydrogenase (lipoamide) (EC 1.2.4.1), encoded by k141_87_97.
- S-Acetyldihydrolipoamide + CoA <=> Acetyl-CoA + Dihydrolipoamide in the cytosol. Pyruvate dehydrogenase (dihydrolipoamide) reversible (EC 2.3.1.12, 2.3.1.168), no gene assigned.

Phenylalanine metabolism
- H2O + O2 + Phenethylamine => Hydrogen peroxide + Ammonium + Phenylacetaldehyde in the cytosol. Phenethylamine oxidase (EC 1.4.3.21, 1.4.3.22, 1.4.3.4, 1.4.3.6), no gene assigned.

Aromatic Compounds Degradation, Phenylacetyl CoA Catabolom
- Phenylethyl alcohol + Pyrroloquinoline-quinone + H+ => Phenylacetaldehyde + Reduced pyrroloquinoline-quinone in the periplasm. PhenylethylalcoholPQQ oxidoreductase, no gene assigned.

Pyruvate metabolism/TCA Reactions
- Bicarbonate + Phosphoenolpyruvate => Oxaloacetate + Phosphate in the cytosol. Phosphoenolpyruvate carboxylase, encoded by k141_21_43.

Phosphonate and phosphate metabolism
- Phosphonoacetaldehyde + H2O + H+ + NAD+ => NADH + Phosphonoacetate in the cytosol. PHHL2, encoded by k141_97_149.
- H2O + Phosphonoacetate <=> Acetate + 3 H+ + Phosphate in the cytosol. PHHL, no gene assigned.

Inorganic polyphosphates metabolism
- 47 GDP + Polyphosphate 50 => 47 GTP + Inorganic triphosphate in the cytosol. Polyphosphate utilization  GDP dependent, encoded by k141_94_27.
- 47 ATP + Inorganic triphosphate <=> 47 ADP + Polyphosphate 50 in the cytosol. Polyphosphate kinase  PolyP synthesis, encoded by k141_94_27.

Translation
- Alpha-D-Ribose 5-phosphate + Uracil => H2O + Pseudouridine 5 phosphate in the cytosol. Pseudouridylate synthase, encoded by k141_59_6 or k141_98_8.

Raffinose Metabolism
- H2O + Raffinose => D-Fructose + Melibiose in the cytosol. Raffinose hydrolyzing enzyme (EC 3.2.1.26), encoded by k141_98_27.

Alternate Carbon source
- H2O + Raffinose => D-Fructose + Melibiose in the periplasm. Raffinose hydrolase (EC 3.2.1.26), encoded by k141_98_27.

Oxidoreduction of electron transfer metabolites
- H+ + NADPH + Succinyl-CoA <=> CoA + NADP+ + Succinic semialdehyde in the cytosol. Succinyl-coA reductase (NADPH) (EC 1.2.1.76), encoded by k141_87_47.

Thiamin Biosynthesis
- L-Cysteine + 1-deoxy-D-xylulose + L-Tyrosine => 4-Hydroxy-benzyl alcohol + 4-Methyl-5-(2-hydroxyethyl)-thiazole + CO2 + H2O + 2 H+ + Ammonium + Pyruvate in the cytosol. THZSN, encoded by k141_97_80.

Aminosugar metabolism
- H2O + UDP-N-acetyl-D-glucosamine <=> N-Acetyl-D-mannosamine + H+ + UDP in the cytosol. UDP-N-acetyl-D-glucosamine 2-epimerase (Hydrolysis) (EC 3.2.1.183, 5.1.3.14, 5.1.3.7), encoded by k141_39_3 or k141_98_237.
- UDP-N-acetyl-D-glucosamine <=> UDP-N-acetyl-D-galactosamine in the cytosol. UDP-N-acetylglucosamine 4-epimerase (EC 5.1.3.2, 5.1.3.7), encoded by k141_39_3 or k141_44_14.

Peptidoglycan Metabolism
- Undecaprenyl-diphospho-N-acetylmuramoyl-L-alanyl-gamma-D-glutamyl-L-lysyl-D-alanyl-D-alanine + UDP-N-acetyl-D-glucosamine => H+ + Undecaprenyl-diphospho-N-acetylmuramoyl-(N-acetylglucosamine)-L-alanyl-gamma-D-glutamyl-L-lysyl-D-alanyl-D-alanine + UDP in the cytosol. UDP-N-acetylglucosamine-N-acetylmuramyl-(pentapeptide)pyrophosphoryl-undecaprenol N-acetylglucosamine transferase (EC 2.4.1.227), encoded by k141_60_109.